Enterococcus_faecalis (RamanLab/Metabolic-Modelling-of-the-ISS-Microbiome): genome-scale metabolic model of Enterococcus faecalis
File Enterococcus faecalis.xml in the GitHub repository RamanLab/Metabolic-Modelling-of-the-ISS-Microbiome.

The model has 887 reactions, 870 metabolites and 591 genes. Metabolites by compartment: cytosol 788, extracellular space 82.
The model file names no subsystems; reactions are grouped by the subsystem or pathway that their identifiers have in BiGG, VMH, KEGG or MetaCyc, so a group may be only a fragment of its pathway.

Subsystems (reactions, genes):
- Reactions with no subsystem: 181, 162
- Exchange and demand reactions: 83, 0
- Glycerophospholipid metabolism: 73, 12
- Purine metabolism: 62, 44
- Pyrimidine metabolism: 49, 34
- Transport: 43, 45
- Transport, Inner Membrane: 21, 37
- Fatty acid biosynthesis: 20, 9
- Glycolysis / Gluconeogenesis: 19, 26
- Porphyrin and chlorophyll metabolism: 15, 2
- Pentose phosphate pathway: 15, 16
- Ubiquinone and other terpenoid-quinone biosynthesis: 14, 9
- Glycine, serine and threonine metabolism: 14, 22
- Valine, leucine and isoleucine degradation: 12, 4
- Folate biosynthesis: 11, 6
- Terpenoid backbone biosynthesis: 11, 9
- Amino sugar and nucleotide sugar metabolism: 11, 16
- Pantothenate and CoA biosynthesis: 9, 9
- Arginine and proline metabolism: 9, 9
- Phenylalanine, tyrosine and tryptophan biosynthesis: 9, 8
- Nicotinate and nicotinamide metabolism: 9, 8
- Pyruvate metabolism: 9, 15
- Lysine biosynthesis: 8, 5
- Alternate Carbon Metabolism: 8, 15
- Cysteine and methionine metabolism: 7, 7
- Peptidoglycan biosynthesis: 7, 4
- Transport, extracellular: 7, 8
- Oxidative Phosphorylation: 7, 6
- Pentose and glucuronate interconversions: 7, 8
- Fructose and mannose metabolism: 7, 9
- One carbon pool by folate: 7, 4
- Galactose metabolism: 7, 16
- Starch and sucrose metabolism: 6, 5
- Streptomycin biosynthesis: 6, 7
- Thiamine metabolism: 6, 5
- Alanine, aspartate and glutamate metabolism: 5, 7
- Inorganic Ion Transport and Metabolism: 5, 4
- Glutathione metabolism: 4, 4
- Glyoxylate and dicarboxylate metabolism: 4, 5
- Propanoate metabolism: 4, 4
- Methane metabolism: 3, 3
- Vitamin B6 metabolism: 3, 3
- Glycerolipid metabolism: 3, 5
- superpathway of chorismate metabolism: 3, 1
- Transport, Outer Membrane Porin: 3, 2
- D-Glutamine and D-glutamate metabolism: 3, 1
- Amino Acid Metabolism: 2, 2
- Cysteine Metabolism: 2, 1
- Taurine and hypotaurine metabolism: 2, 2
- Transport, Mitochondrial: 2, 0
- Inositol phosphate metabolism: 2, 1
- Riboflavin metabolism: 2, 1
- D-Alanine metabolism: 2, 1
- Fatty acid elongation: 2, 1
- beta-Alanine metabolism: 2, 2
- Biosynthesis of siderophore group nonribosomal peptides: 1, 1
- S-adenosyl-L-methionine cycle I: 1, 1
- (aminomethyl)phosphonate degradation: 1, 1
- Methionine Metabolism: 1, 1
- Phenylalanine metabolism: 1, 2
- Fatty Acid Degradation: 1, 1
- poly(ribitol phosphate) wall teichoic acid biosynthesis I (B. subtilis): 1, 1
- glycerol degradation I: 1, 2
- Teichoic acid biosynthesis: 1, 2
- Citrate cycle (TCA cycle): 1, 1
- Carbon fixation in photosynthetic organisms: 1, 1
- Peptidoglycan Metabolism: 1, 1
- Synthesis and degradation of ketone bodies: 1, 1
- Purine and Pyrimidine Biosynthesis: 1, 1
- Lipoic acid metabolism: 1, 2
- superoxide radicals degradation: 1, 1
- Lysine degradation: 1, 0
- Nitrogen metabolism: 1, 1
- rubber biosynthesis: 1, 1
- Butanoate metabolism: 1, 1
- glycerol degradation V: 1, 3
- heterolactic fermentation: 1, 2
- ATP biosynthesis: 1, 5
- Citric Acid Cycle: 1, 3
- trehalose degradation III: 1, 1
- aerobic respiration I (cytochrome c): 1, 2
- Cofactor and Prosthetic Group Biosynthesis: 1, 2
- ophiobolin F biosynthesis: 1, 2
- Selenocompound metabolism: 1, 1
- Redox Metabolism: 1, 2
- Nucleotide Metabolism: 1, 1
- Aminobenzoate degradation: 1, 1
- Cofactor and Prosthetic Group Metabolism: 1, 3
- sedoheptulose bisphosphate bypass: 1, 1
- pentose phosphate pathway (oxidative branch) I: 1, 1
- Transport, periplasmatic: 1, 11
- enterobacterial common antigen biosynthesis: 1, 0
- Benzoate degradation: 1, 0
- Fatty Acid Metabolism: 1, 0
- Coenzymes and prosthetic groups: 1, 0

Biomass reaction GramPositiveBiomass auto biomass: 0.0282247 UTP + 0.00858713 Dianteisoheptadecanoylphosphatidylglycerol + 0.0424026 GTP + 0.056954 L-Cysteine + 0.00793966 NAD + 0.00793966 Fe2+ + 0.0168249 TTP + 0.00180606 Stearoyllipoteichoic acid (n=24), linked, N-acetyl-D-glucosamine + 0.00180606 tcam + 0.00793966 Co2+ + 0.00793966 S-Adenosyl-L-methionine + Protein biosynthesis + 0.00180606 Anteisoheptadecanoyllipoteichoic acid (n=24), linked, unsubstituted + 0.00180606 glycerol teichoic acid (n=45), linked, D-ala substituted + 0.00858713 Phosphatidylglycerol dioctadecanoyl + 0.00180606 glycerol teichoic acid (n=45), linked, unsubstituted + 0.0544956 L-Tryptophan + 0.261005 L-Glutamate + 0.010052 dGTP + 0.00793966 5-Methyltetrahydrofolate + 0.00793966 Calomide + 0.00180606 Stearoyllipoteichoic acid (n=24), linked, D-alanine substituted + 0.270429 L-Isoleucine + 41.257 H+ + 0.00793966 ACP + 0.00793966 Spermidine + 0.148326 L-Aspartate + 0.34746 L-Leucine + 0.00793966 Siroheme + DNA replication + 0.193398 L-Arginine + 0.00793966 GSH + RNA transcription + 0.00180606 Anteisoheptadecanoyllipoteichoic acid (n=24), linked, glucose substituted + 0.00180606 Stearoyllipoteichoic acid (n=24), linked, glucose substituted + 0.00858713 Diisoheptadecanoylphosphatidylglycerol + 0.00180606 Anteisoheptadecanoyllipoteichoic acid (n=24), linked, D-alanine substituted + 0.00793966 fe3 + 0.00793966 Mg + 0.0168249 dATP + 0.010052 dCTP + 0.00180606 glycerol teichoic acid (n=45), linked, glucose substituted + 0.00793966 Putrescine + 0.148326 L-Asparagine + 0.00793966 Ca2+ + 0.0819482 L-Histidine + 0.161028 L-Proline + 0.00793966 Cl- + 0.00793966 Pyridoxal phosphate + 0.00793966 K+ + 41.2914 ATP + 0.00793966 FAD + 0.00793966 10-Formyltetrahydrofolate + 0.00858713 Anteisoheptadecanoylcardiolipin (B. subtilis) + 0.00793966 NADP + 0.176189 L-Phenylalanine + 0.00793966 TPP + 0.00180606 Isoheptadecanoyllipoteichoic acid (n=24), linked, unsubstituted + 0.00793966 Menaquinone 8 + 0.00793966 Sulfate + 0.00180606 Isoheptadecanoyllipoteichoic acid (n=24), linked, D-alanine substituted + 0.00793966 Zn2+ + 0.00858713 Dianteisoheptadecanoylphosphatidylethanolamine + 0.323695 L-Lysine + 0.00858713 Stearoylcardiolipin (B. subtilis) + 0.00793966 Mn2+ + 0.113498 L-Methionine + 0.409331 Glycine + 0.307716 L-Valine + 0.0261242 CTP + 0.00180606 Peptidoglycan polymer (n subunits) + 0.00793966 Riboflavin + 0.00180606 Anteisoheptadecanoyllipoteichoic acid (n=24), linked, N-acetyl-D-glucosamine + 0.00793966 Ubiquinone-8 + 0.267561 L-Alanine + 0.186842 L-Threonine + 0.261005 L-Glutamine + 0.00180606 Isoheptadecanoyllipoteichoic acid (n=24), linked, N-acetyl-D-glucosamine + 0.00793966 CoA + 0.00858713 Isoheptadecanoylcardiolipin (B. subtilis) + 0.00858713 phosphatidylethanolamine dioctadecanoyl + 0.00793966 2-Demethylmenaquinone 8 + 0.00180606 Stearoyllipoteichoic acid (n=24), linked, unsubstituted + 0.216753 L-Serine + 0.00793966 Tetrahydrofolate + 0.00180606 Isoheptadecanoyllipoteichoic acid (n=24), linked, glucose substituted + 0.00180606 Bactoprenyl diphosphate + 0.00793966 Cu2+ + 0.11104 L-Tyrosine + 0.00858713 Diisoheptadecanoylphosphatidylethanolamine + 0.00793966 Heme => 0.1849 PPi + 45.354 H2O + 0.00722423 Peptidoglycan polymer (n-1 subunits) + 41.257 ADP + 0.00793966 apo-ACP + 0.00793966 Cobinamide + Biomass + 41.2491 Phosphate + 0.00793966 Dimethylbenzimidazole